Path2Models BMID000000141664: Biosynthesis of vancomycin group antibiotics
Organism: Ruminococcus albus (strain ATCC 27210 / DSM 20455 / JCM 14654 / NCDO 2250 / 7)
1 reaction and 2 genes.
The model assigns no subsystems; reactions are grouped by the KEGG pathway of their KEGG reaction, so a group may be only a fragment of its pathway. Arrows are two-way because the pipeline did not curate directions.

1. dTDPglucose 4,6-hydro-lyase (MNXR5009_i), EC 4.2.1.46
   H2O + dTDP-4-dehydro-6-deoxy-alpha-D-glucose <-> dTDP-alpha-D-glucose  (intracellular)
   Genes: Rumal_0409 or Rumal_3856

Genes: Rumal_0409, Rumal_3856